A KEGG organism pathway
Organism: Bifidobacterium breve JCM 7019 (Prokaryotes > Bacteria > Actinomycetota > Bifidobacterium)
Projected from a reference pathway through KEGG orthologs, so not all of it need apply to this organism.

Reactions:
- 2-Oxo-3-hydroxy-4-phosphobutanoate <=> O-Phospho-4-hydroxy-L-threonine. O-Phospho-4-hydroxy-L-threonine + 2-Oxoglutarate <=> 2-Oxo-3-hydroxy-4-phosphobutanoate + L-Glutamate (R05085, EC 2.6.1.52). Catalysed by phosphoserine aminotransferase: B7019_1739.
- D-Ribose 5-phosphate + D-Glyceraldehyde 3-phosphate + L-Glutamine => Pyridoxal phosphate. D-Ribose 5-phosphate + D-Glyceraldehyde 3-phosphate + L-Glutamine <=> Pyridoxal phosphate + L-Glutamate + 3 H2O + Orthophosphate (R10089, EC 4.3.3.6). Catalysed by pyridoxal 5'-phosphate synthase pdxS subunit: B7019_0509; pyridoxal 5'-phosphate synthase pdxT subunit: B7019_0510.
- O-Phospho-4-hydroxy-L-threonine => 4-Hydroxy-L-threonine. O-Phospho-4-hydroxy-L-threonine + H2O <=> 4-Hydroxy-L-threonine + Orthophosphate (R05086, EC 4.2.3.1). Catalysed by threonine synthase: B7019_0686.
- Pyridoxal => Pyridoxal phosphate. ATP + Pyridoxal <=> ADP + Pyridoxal phosphate (R00174, EC 2.7.1.35). Catalysed by pyridoxine kinase: B7019_0790.
- Pyridoxine => Pyridoxine phosphate. ATP + Pyridoxine <=> ADP + Pyridoxine phosphate (R01909, EC 2.7.1.35). Catalysed by pyridoxine kinase: B7019_0790.
- Pyridoxamine => Pyridoxamine phosphate. ATP + Pyridoxamine <=> ADP + Pyridoxamine phosphate (R02493, EC 2.7.1.35). Catalysed by pyridoxine kinase: B7019_0790.

Name of this pathway: Vitamin B6 metabolism - Bifidobacterium breve JCM 7019
KEGG pathway bbrc00750
Class: Metabolism > Metabolism of cofactors and vitamins

Modules complete in this genome:
- Pyridoxal phosphate biosynthesis, R5P + glyceraldehyde-3P + glutamine => pyridoxal-P (M00916)
